A KEGG organism pathway
Organism: Planctomyces sp. SH-PL14 (Prokaryotes > Bacteria > Planctomycetota > Planctomyces)
Genes are placed on KEGG's reference pathway by orthology. The organism may not use every step.

## Reaction sequence 1
Step 1: Pimeloyl-[acyl-carrier protein] => 8-Amino-7-oxononanoate. Pimeloyl-[acyl-carrier protein] + L-Alanine <=> 8-Amino-7-oxononanoate + Acyl-carrier protein + CO2 (R10124, EC 2.3.1.47). Catalysed by 8-amino-7-oxononanoate synthase: bioF (VT03_32700).
Step 2: New starting compound: Pimeloyl-CoA => 8-Amino-7-oxononanoate. Pimeloyl-CoA + L-Alanine <=> 8-Amino-7-oxononanoate + CoA + CO2 (R03210, EC 2.3.1.47). Catalysed by 8-amino-7-oxononanoate synthase: bioF.
Step 3: 8-Amino-7-oxononanoate => 7,8-Diaminononanoate. S-Adenosyl-L-methionine + 8-Amino-7-oxononanoate <=> S-Adenosyl-4-methylthio-2-oxobutanoate + 7,8-Diaminononanoate (R03231, EC 2.6.1.62). Catalysed by adenosylmethionine---8-amino-7-oxononanoate aminotransferase: bioK (VT03_01565).
Step 4: 7,8-Diaminononanoate => Dethiobiotin. ATP + 7,8-Diaminononanoate + CO2 <=> ADP + Orthophosphate + Dethiobiotin (R03182, EC 6.3.3.3). Catalysed by dethiobiotin synthetase: bioD1 (VT03_24240).
Step 5: Dethiobiotin => Biotin. Dethiobiotin + Sulfur donor + 2 S-Adenosyl-L-methionine + 2 e- + 2 H+ <=> Biotin + 2 L-Methionine + 2 5'-Deoxyadenosine (R01078, EC 2.8.1.6). Catalysed by biotin synthase: bioB (VT03_25535).

## Reaction sequence 2 (genes listed for only part of it)
Step 1: Malonyl-[acyl-carrier protein] => Malonyl-[acp] methyl ester. Reaction R09543. No gene is listed for this step.
Step 2: Malonyl-[acp] methyl ester => 3-Ketoglutaryl-[acp] methyl ester. Malonyl-[acp] methyl ester + Malonyl-[acyl-carrier protein] <=> 3-Ketoglutaryl-[acp] methyl ester + CO2 + Acyl-carrier protein (R10115, EC 2.3.1.179). Catalysed by 3-oxoacyl-[acyl-carrier-protein] synthase II: fabF_6 (VT03_29795), fabF_7 (VT03_29830), fabF_1 (VT03_03920), fabF_5 (VT03_25940), fabF_4 (VT03_23345), fabF_2 (VT03_04620), fabF_3 (VT03_20455).
Step 3: 3-Ketoglutaryl-[acp] methyl ester => 3-Hydroxyglutaryl-[acp] methyl ester. 3-Ketoglutaryl-[acp] methyl ester + NADPH + H+ <=> 3-Hydroxyglutaryl-[acp] methyl ester + NADP+ (R10116, EC 1.1.1.100). Catalysed by 3-oxoacyl-[acyl-carrier protein] reductase: fabG_7 (VT03_12220), fabG_2 (VT03_07165), fabG_9 (VT03_20325), fabG_1 (VT03_01540).
Step 4: 3-Hydroxyglutaryl-[acp] methyl ester => Enoylglutaryl-[acp] methyl ester. 3-Hydroxyglutaryl-[acp] methyl ester <=> Enoylglutaryl-[acp] methyl ester + H2O (R10117, EC 4.2.1.59). Catalysed by 3-hydroxyacyl-[acyl-carrier-protein] dehydratase: fabZ_3 (VT03_12215), fabZ_4 (VT03_12230), fabZ_1 (VT03_04845), fabZ_2 (VT03_07460).
Step 5: Enoylglutaryl-[acp] methyl ester => Glutaryl-[acp] methyl ester. Enoylglutaryl-[acp] methyl ester + NADPH + H+ <=> Glutaryl-[acp] methyl ester + NADP+ (R10118, EC 1.3.1.10). Catalysed by enoyl-[acyl-carrier protein] reductase I: fabI_1 (VT03_04070), fabI_2 (VT03_06460).
Step 6: Glutaryl-[acp] methyl ester => 3-Ketopimeloyl-[acp] methyl ester. Glutaryl-[acp] methyl ester + Malonyl-[acyl-carrier protein] <=> 3-Ketopimeloyl-[acp] methyl ester + CO2 + Acyl-carrier protein (R10119, EC 2.3.1.179). Catalysed by 3-oxoacyl-[acyl-carrier-protein] synthase II: fabF_6, fabF_7, fabF_1, fabF_5, fabF_4, fabF_2, fabF_3.
Step 7: 3-Ketopimeloyl-[acp] methyl ester => 3-Hydroxypimeloyl-[acp] methyl ester. 3-Ketopimeloyl-[acp] methyl ester + NADPH + H+ <=> 3-Hydroxypimeloyl-[acp] methyl ester + NADP+ (R10120, EC 1.1.1.100). Catalysed by 3-oxoacyl-[acyl-carrier protein] reductase: fabG_7, fabG_2, fabG_9, fabG_1.
Step 8: 3-Hydroxypimeloyl-[acp] methyl ester => Enoylpimeloyl-[acp] methyl ester. 3-Hydroxypimeloyl-[acp] methyl ester <=> Enoylpimeloyl-[acp] methyl ester + H2O (R10121, EC 4.2.1.59). Catalysed by 3-hydroxyacyl-[acyl-carrier-protein] dehydratase: fabZ_3, fabZ_4, fabZ_1, fabZ_2.
Step 9: Enoylpimeloyl-[acp] methyl ester => Pimeloyl-[acyl-carrier protein] methyl ester. Enoylpimeloyl-[acp] methyl ester + NADPH + H+ <=> Pimeloyl-[acyl-carrier protein] methyl ester + NADP+ (R10122, EC 1.3.1.10). Catalysed by enoyl-[acyl-carrier protein] reductase I: fabI_1, fabI_2.
Step 10: Pimeloyl-[acyl-carrier protein] methyl ester => Pimeloyl-[acyl-carrier protein]. Reaction R09725. No gene is listed for this step.

## Further reactions
- 8-Amino-7-(carboxyamino)nonanoate => Dethiobiotin. 8-Amino-7-(carboxyamino)nonanoate + ATP <=> Dethiobiotin + ADP + Orthophosphate (R12934, EC 6.3.3.3). Catalysed by dethiobiotin synthetase: bioD1.
- Biotin => Biotinyl-5'-AMP. ATP + Biotin <=> Diphosphate + Biotinyl-5'-AMP (R01074, EC 6.3.4.15). Catalysed by BirA family transcriptional regulator, biotin operon repressor / biotin---[acetyl-CoA-carboxylase] ligase: birA (VT03_32740).
- Biotinyl-5'-AMP => Holo-[carboxylase]. Biotinyl-5'-AMP + Apo-[carboxylase] <=> AMP + Holo-[carboxylase] (R05145, EC 6.3.4.15). Catalysed by BirA family transcriptional regulator, biotin operon repressor / biotin---[acetyl-CoA-carboxylase] ligase: birA.

The pathway described above: Biotin metabolism - Planctomyces sp. SH-PL14
KEGG pathway pls00780
Class: Metabolism > Metabolism of cofactors and vitamins

## Modules complete in this genome
- Biotin biosynthesis, pimeloyl-ACP/CoA => biotin (M00123)
